Biosynthesis of vancomycin group antibiotics in Burkholderia pseudomallei (strain 668)
Subsystem of Path2Models BMID000000141060, a genome-scale metabolic model of Burkholderia pseudomallei (strain 668). It holds 1 reaction and 3 genes.
The model assigns no subsystems; reactions are grouped by the KEGG pathway of their KEGG reaction, so a group may be only a fragment of its pathway. Arrows are two-way because the pipeline did not curate directions.

- H2O + dTDP-4-dehydro-6-deoxy-alpha-D-glucose <=> dTDP-alpha-D-glucose in the intracellular. dTDPglucose 4,6-hydro-lyase (EC 4.2.1.46), encoded by BURPS668_3105 or BURPS668_A3158 or MetaCyc_GJ9C_3098_MONOMER. KEGG R06513.